Histidine metabolism - Pseudomonas aeruginosa DK2
KEGG pathway pdk00340
Organism: Pseudomonas aeruginosa DK2 (Prokaryotes > Bacteria > other Gammaproteobacteria > Pseudomonas)
Projected from a reference pathway through KEGG orthologs, so not all of it need apply to this organism.
Class: Metabolism > Amino acid metabolism

## Histidine biosynthesis, PRPP => histidine (module M00026, complete in this genome)
1) 5-Phospho-alpha-D-ribose 1-diphosphate <=> 1-(5-Phospho-D-ribosyl)-ATP. 1-(5-Phospho-D-ribosyl)-ATP + Diphosphate <=> ATP + 5-Phospho-alpha-D-ribose 1-diphosphate (R01071, EC 2.4.2.17). Catalysed by ATP phosphoribosyltransferase: hisG (PADK2_23175); ATP phosphoribosyltransferase regulatory subunit: hisZ (PADK2_26185).
2) 1-(5-Phospho-D-ribosyl)-ATP => Phosphoribosyl-AMP. 1-(5-Phospho-D-ribosyl)-ATP + H2O <=> Phosphoribosyl-AMP + Diphosphate (R04035, EC 3.6.1.31). Catalysed by phosphoribosyl-ATP pyrophosphohydrolase: hisE (PADK2_26830).
3) Phosphoribosyl-AMP => 5-(5-Phospho-D-ribosylaminoformimino)-1-(5-phosphoribosyl)-imidazole-4-carboxamide. Phosphoribosyl-AMP + H2O <=> 5-(5-Phospho-D-ribosylaminoformimino)-1-(5-phosphoribosyl)-imidazole-4-carboxamide (R04037, EC 3.5.4.19). Catalysed by phosphoribosyl-AMP cyclohydrolase: hisI (PADK2_26825).
4) 5-(5-Phospho-D-ribosylaminoformimino)-1-(5-phosphoribosyl)-imidazole-4-carboxamide <=> N-(5'-Phospho-D-1'-ribulosylformimino)-5-amino-1-(5''-phospho-D-ribosyl)-4-imidazolecarboxamide (R04640, EC 5.3.1.16). Catalysed by phosphoribosylformimino-5-aminoimidazole carboxamide ribotide isomerase: PADK2_27200.
5) N-(5'-Phospho-D-1'-ribulosylformimino)-5-amino-1-(5''-phospho-D-ribosyl)-4-imidazolecarboxamide => D-erythro-1-(Imidazol-4-yl)glycerol 3-phosphate. N-(5'-Phospho-D-1'-ribulosylformimino)-5-amino-1-(5''-phospho-D-ribosyl)-4-imidazolecarboxamide + L-Glutamine <=> D-erythro-1-(Imidazol-4-yl)glycerol 3-phosphate + 1-(5'-Phosphoribosyl)-5-amino-4-imidazolecarboxamide + L-Glutamate (R04558, EC 4.3.2.10). Catalysed by imidazole glycerol-phosphate synthase subunit HisF: PADK2_27195; imidazole glycerol-phosphate synthase subunit HisH: hisH (PADK2_27210).
6) D-erythro-1-(Imidazol-4-yl)glycerol 3-phosphate => 3-(Imidazol-4-yl)-2-oxopropyl phosphate. D-erythro-1-(Imidazol-4-yl)glycerol 3-phosphate <=> 3-(Imidazol-4-yl)-2-oxopropyl phosphate + H2O (R03457, EC 4.2.1.19). Catalysed by imidazoleglycerol-phosphate dehydratase: hisB (PADK2_27215).
7) 3-(Imidazol-4-yl)-2-oxopropyl phosphate <=> L-Histidinol phosphate. L-Histidinol phosphate + 2-Oxoglutarate <=> 3-(Imidazol-4-yl)-2-oxopropyl phosphate + L-Glutamate (R03243, EC 2.6.1.9). Catalysed by histidinol-phosphate aminotransferase: PADK2_08510, PADK2_12585, PADK2_23165.
8) L-Histidinol phosphate => L-Histidinol. L-Histidinol phosphate + H2O <=> L-Histidinol + Orthophosphate (R03013, EC 3.1.3.15). Catalysed by histidinol-phosphatase: PADK2_01680, PADK2_19945.
9) L-Histidinol => L-Histidinal. L-Histidinol + NAD+ <=> L-Histidinal + NADH + H+ (R03012, EC 1.1.1.23). Catalysed by histidinol dehydrogenase: hisD (PADK2_23170).
10) L-Histidinal => L-Histidine. L-Histidinal + H2O + NAD+ <=> L-Histidine + NADH + H+ (R01163, EC 1.1.1.23). Catalysed by histidinol dehydrogenase: hisD.

## Histidine degradation, histidine => N-formiminoglutamate => glutamate (module M00045, complete in this genome)
1) L-Histidine => Urocanate. L-Histidine <=> Urocanate + Ammonia (R01168, EC 4.3.1.3). Catalysed by histidine ammonia-lyase: PADK2_26960, PADK2_26985.
2) Urocanate => 4-Imidazolone-5-propanoate. 4-Imidazolone-5-propanoate <=> Urocanate + H2O (R02914, EC 4.2.1.49). Catalysed by urocanate hydratase: PADK2_26995.
3) 4-Imidazolone-5-propanoate => N-Formimino-L-glutamate. 4-Imidazolone-5-propanoate + H2O <=> N-Formimino-L-glutamate (R02288, EC 3.5.2.7). Catalysed by imidazolonepropionase: PADK2_26955.
4) N-Formimino-L-glutamate => N-Formyl-L-glutamate. N-Formimino-L-glutamate + H2O <=> N-Formyl-L-glutamate + Ammonia (R02286, EC 3.5.3.13). Catalysed by formimidoylglutamate deiminase: PADK2_27025.
5) N-Formyl-L-glutamate => L-Glutamate. N-Formyl-L-glutamate + H2O <=> Formate + L-Glutamate (R00525, EC 3.5.1.68). Catalysed by N-formylglutamate deformylase: PADK2_26950.
Alternative to steps 4-5: N-Formimino-L-glutamate => L-Glutamate. N-Formimino-L-glutamate + H2O <=> L-Glutamate + Formamide (R02285, EC 3.5.3.8). Catalysed by formiminoglutamase: PADK2_08460.

## Further reactions
L-Glutamate + L-Cysteine => gamma-L-Glutamyl-L-cysteine. ATP + L-Glutamate + L-Cysteine <=> ADP + Orthophosphate + gamma-L-Glutamyl-L-cysteine (R00894, EC 6.3.2.2). Catalysed by glutamate---cysteine ligase: PADK2_27535.
Imidazole-4-acetaldehyde => Imidazole-4-acetate. Imidazole-4-acetaldehyde + NAD+ + H2O <=> Imidazole-4-acetate + NADH + H+ (R04065, EC 1.2.1.3). Catalysed by aldehyde dehydrogenase (NAD+): PADK2_25985.
N-Methylhistamine => Methylimidazole acetaldehyde. N-Methylhistamine + H2O + Oxygen <=> Methylimidazole acetaldehyde + Ammonia + Hydrogen peroxide (R04674, EC 1.4.3.4). Catalysed by monoamine oxidase: PADK2_02120.

## Modules complete in this genome
Histidine biosynthesis, PRPP => histidine (M00026)
Histidine degradation, histidine => N-formiminoglutamate => glutamate (M00045)
